A KEGG organism pathway
Organism: Microbacterium galbinum (Prokaryotes > Bacteria > Actinomycetota > Microbacterium)
Derived from the reference map by orthology, which does not show that the pathway is active here.
Only part of this genome's gene assignments is listed here. (part 2 of 5)

Reaction sequence 18:
2) Xanthosine 5'-phosphate <=> GMP. ATP + Xanthosine 5'-phosphate + Ammonia <=> AMP + Diphosphate + GMP (R01230, EC 6.3.5.2). Catalysed by GMP synthase (glutamine-hydrolysing): KV396_03155, guaA (KV396_10900). Alternatively: ATP + Xanthosine 5'-phosphate + L-Glutamine + H2O <=> AMP + Diphosphate + GMP + L-Glutamate (R01231, EC 6.3.5.2). Catalysed by GMP synthase (glutamine-hydrolysing): KV396_03155, guaA.
3) GMP <=> GDP. ATP + GMP <=> ADP + GDP (R00332, EC 2.7.4.8). Catalysed by guanylate kinase: gmk (KV396_14635).
4) GDP <=> GTP. ATP + GDP <=> ADP + GTP (R00330, EC 2.7.4.6). Catalysed by nucleoside-diphosphate kinase: ndk.

Reaction sequence 19:
1) UMP <=> UDP. ATP + UMP <=> ADP + UDP (R00158, EC 2.7.4.22). Catalysed by uridylate kinase: pyrH (KV396_13930).
2) UDP <=> UTP. ATP + UDP <=> ADP + UTP (R00156, EC 2.7.4.6). Catalysed by nucleoside-diphosphate kinase: ndk.
3) UTP <=> CTP. ATP + UTP + Ammonia <=> ADP + Orthophosphate + CTP (R00571, EC 6.3.4.2). Catalysed by CTP synthase: KV396_00580. Alternatively: ATP + UTP + L-Glutamine + H2O <=> ADP + Orthophosphate + CTP + L-Glutamate (R00573, EC 6.3.4.2). Catalysed by CTP synthase: KV396_00580.
4) CTP <=> CDP. ATP + CDP <=> ADP + CTP (R00570, EC 2.7.4.6). Catalysed by nucleoside-diphosphate kinase: ndk.

Reaction sequence 20:
1) IMP <=> N6-(1,2-Dicarboxyethyl)-AMP. GTP + IMP + L-Aspartate <=> GDP + Orthophosphate + N6-(1,2-Dicarboxyethyl)-AMP (R01135, EC 6.3.4.4). Catalysed by adenylosuccinate synthase: KV396_07160.
2) N6-(1,2-Dicarboxyethyl)-AMP <=> AMP. N6-(1,2-Dicarboxyethyl)-AMP <=> Fumarate + AMP (R01083, EC 4.3.2.2). Catalysed by adenylosuccinate lyase: purB.
3) AMP <=> ADP. ATP + AMP <=> 2 ADP (R00127, EC 2.7.4.3). Catalysed by adenylate kinase: KV396_02750.
4) ADP <=> ATP. ATP + NDP <=> ADP + Nucleoside triphosphate (R00331, EC 2.7.4.6). Catalysed by nucleoside-diphosphate kinase: ndk.

Reaction sequence 21:
1) D-Ribulose 5-phosphate + Formaldehyde <=> D-arabino-Hex-3-ulose 6-phosphate (R05338, EC 4.1.2.43). Catalysed by 3-hexulose-6-phosphate synthase: KV396_03535.
2) D-arabino-Hex-3-ulose 6-phosphate <=> D-Fructose 6-phosphate (R05339, EC 5.3.1.27). Catalysed by 6-phospho-3-hexuloisomerase: hxlB (KV396_03530).
3) D-Fructose 6-phosphate <=> D-Fructose 1,6-bisphosphate. Reaction R00756 (KV396_13085), as in step 3 of reaction sequence 6.
4) D-Fructose 1,6-bisphosphate <=> D-Glyceraldehyde 3-phosphate. Reaction R01068 (KV396_10880, fbaA), as in step 4 of reaction sequence 6.

Reaction sequence 22 (genes listed for only part of it):
1) L-Histidine <=> Urocanate. L-Histidine <=> Urocanate + Ammonia (R01168, EC 4.3.1.3). Catalysed by histidine ammonia-lyase: hutH (KV396_03270).
2) Urocanate <=> 4-Imidazolone-5-propanoate. 4-Imidazolone-5-propanoate <=> Urocanate + H2O (R02914, EC 4.2.1.49). Catalysed by urocanate hydratase: KV396_03265.
3) 4-Imidazolone-5-propanoate <=> N-Formimino-L-glutamate. 4-Imidazolone-5-propanoate + H2O <=> N-Formimino-L-glutamate (R02288, EC 3.5.2.7). Catalysed by imidazolonepropionase: hutI (KV396_03260).
4) N-Formimino-L-glutamate <=> N-Formyl-L-glutamate. Reaction R02286.
5) N-Formyl-L-glutamate <=> L-Glutamate. Reaction R00525.
- Alternative to steps 4-5: N-Formimino-L-glutamate <=> L-Glutamate. N-Formimino-L-glutamate + H2O <=> L-Glutamate + Formamide (R02285, EC 3.5.3.8). Catalysed by formiminoglutamase: KV396_01715.

Reaction sequence 23:
1) Glycine + Lipoylprotein <=> [Protein]-S8-aminomethyldihydrolipoyllysine + CO2 (R03425, EC 1.4.4.2). Catalysed by glycine cleavage system P protein (glycine dehydrogenase): gcvP (KV396_11945).
2) [Protein]-S8-aminomethyldihydrolipoyllysine + Tetrahydrofolate <=> Dihydrolipoylprotein + 5,10-Methylenetetrahydrofolate + Ammonia (R04125, EC 2.1.2.10). Catalysed by glycine cleavage system T protein (aminomethyltransferase): KV396_11935.
3) Dihydrolipoylprotein <=> Lipoylprotein. Dihydrolipoylprotein + NAD+ <=> Lipoylprotein + NADH + H+ (R03815, EC 1.8.1.4). Catalysed by dihydrolipoyl dehydrogenase: lpdA.
4) From the substrate of step 2: Glycine + Tetrahydrofolate <=> Ammonia + 5,10-Methylenetetrahydrofolate. Glycine + Tetrahydrofolate + NAD+ <=> 5,10-Methylenetetrahydrofolate + Ammonia + CO2 + NADH + H+ (R01221, EC 1.4.1.27). Catalysed by glycine cleavage system P protein (glycine dehydrogenase): gcvP; dihydrolipoyl dehydrogenase: lpdA; glycine cleavage system T protein (aminomethyltransferase): KV396_11935; glycine cleavage system H protein: gcvH (KV396_11940).

Reaction sequence 24:
1) 3-Methyl-2-oxobutanoic acid + Acetyl-CoA <=> alpha-Isopropylmalate. alpha-Isopropylmalate + CoA <=> Acetyl-CoA + 3-Methyl-2-oxobutanoic acid + H2O (R01213, EC 2.3.3.13). Catalysed by 2-isopropylmalate synthase: leuA (KV396_15905).
2) alpha-Isopropylmalate => (2R,3S)-3-Isopropylmalate. alpha-Isopropylmalate <=> 2-Isopropylmaleate + H2O (R03968, EC 4.2.1.33). Catalysed by 3-isopropylmalate/(R)-2-methylmalate dehydratase large subunit: leuC (KV396_13660); 3-isopropylmalate/(R)-2-methylmalate dehydratase small subunit: leuD (KV396_13665). Then: (2R,3S)-3-Isopropylmalate <=> 2-Isopropylmaleate + H2O (R04001, EC 4.2.1.33). Catalysed by 3-isopropylmalate/(R)-2-methylmalate dehydratase large subunit: leuC; 3-isopropylmalate/(R)-2-methylmalate dehydratase small subunit: leuD.
3) (2R,3S)-3-Isopropylmalate <=> 4-Methyl-2-oxopentanoate. (2R,3S)-3-Isopropylmalate + NAD+ <=> (2S)-2-Isopropyl-3-oxosuccinate + NADH + H+ (R04426, EC 1.1.1.85). Catalysed by 3-isopropylmalate dehydrogenase: KV396_13545. Then: 4-Methyl-2-oxopentanoate + CO2 <=> (2S)-2-Isopropyl-3-oxosuccinate (R01652). Non-enzymatic.

Reaction sequence 25:
1) D-Glucose 1-phosphate <=> dTDP-glucose. dTTP + D-Glucose 1-phosphate <=> Diphosphate + dTDP-glucose (R02328, EC 2.7.7.24). Catalysed by glucose-1-phosphate thymidylyltransferase: rfbA (KV396_12315).
2) dTDP-glucose <=> dTDP-4-oxo-6-deoxy-D-glucose. dTDP-glucose <=> dTDP-4-oxo-6-deoxy-D-glucose + H2O (R06513, EC 4.2.1.46). Catalysed by dTDP-glucose 4,6-dehydratase: rfbB (KV396_12310).
3) dTDP-4-oxo-6-deoxy-D-glucose <=> dTDP-4-dehydro-beta-L-rhamnose (R06514, EC 5.1.3.13). Catalysed by dTDP-4-dehydrorhamnose 3,5-epimerase/reductase: KV396_12305.
4) dTDP-4-dehydro-beta-L-rhamnose <=> dTDP-L-rhamnose. dTDP-L-rhamnose + NADP+ <=> dTDP-4-dehydro-beta-L-rhamnose + NADPH + H+ (R02777, EC 1.1.1.133). Catalysed by dTDP-4-dehydrorhamnose 3,5-epimerase/reductase: KV396_12305.

Reaction sequence 26:
1) Octanoyl-[acp] <=> [Lipoyl-carrier protein E2]-N6-octanoyl-L-lysine. Octanoyl-[acp] + Lipoyl-carrier protein E2 <=> [Lipoyl-carrier protein E2]-N6-octanoyl-L-lysine + Acyl-carrier protein (R12427, EC 2.3.1.181). Catalysed by lipoyl(octanoyl) transferase: lipB (KV396_13790).
2) [Lipoyl-carrier protein E2]-N6-octanoyl-L-lysine <=> Enzyme N6-(dihydrolipoyl)lysine. [Lipoyl-carrier protein E2]-N6-octanoyl-L-lysine + [Fe-S] cluster scaffold protein carrying a [4Fe-4S]2+ cluster + 2 S-Adenosyl-L-methionine + 2 Reduced [2Fe-2S] ferredoxin + 8 H+ <=> Enzyme N6-(dihydrolipoyl)lysine + [Fe-S] cluster scaffold protein + 2 Hydrogen sulfide + 4 Fe2+ + 2 L-Methionine + 2 5'-Deoxyadenosine + 2 Oxidized [2Fe-2S] ferredoxin (R12423, EC 2.8.1.8). Catalysed by lipoyl synthase: lipA (KV396_13785).
3) From the substrate of step 1: Octanoyl-[acp] <=> [Glycine cleavage system H]-N6-octanoyl-L-lysine. Octanoyl-[acp] + Glycine cleavage system H <=> [Glycine cleavage system H]-N6-octanoyl-L-lysine + Acyl-carrier protein (R12428, EC 2.3.1.181). Catalysed by lipoyl(octanoyl) transferase: lipB.
4) [Glycine cleavage system H]-N6-octanoyl-L-lysine <=> Dihydrolipoylprotein. [Glycine cleavage system H]-N6-octanoyl-L-lysine + [Fe-S] cluster scaffold protein carrying a [4Fe-4S]2+ cluster + 2 S-Adenosyl-L-methionine + 2 Reduced [2Fe-2S] ferredoxin + 8 H+ <=> Dihydrolipoylprotein + [Fe-S] cluster scaffold protein + 2 Hydrogen sulfide + 4 Fe2+ + 2 L-Methionine + 2 5'-Deoxyadenosine + 2 Oxidized [2Fe-2S] ferredoxin (R12424, EC 2.8.1.8). Catalysed by lipoyl synthase: lipA.

Reaction sequence 27:
1) 3-Phospho-D-glycerate <=> 3-Phosphonooxypyruvate. 3-Phospho-D-glycerate + NAD+ <=> 3-Phosphonooxypyruvate + NADH + H+ (R01513, EC 1.1.1.95). Catalysed by D-3-phosphoglycerate dehydrogenase / 2-oxoglutarate reductase: KV396_04370, KV396_07480, serA (KV396_13530).
2) 3-Phosphonooxypyruvate <=> O-Phospho-L-serine. O-Phospho-L-serine + 2-Oxoglutarate <=> 3-Phosphonooxypyruvate + L-Glutamate (R04173, EC 2.6.1.52). Catalysed by phosphoserine aminotransferase: serC (KV396_01845).
3) O-Phospho-L-serine <=> L-Serine. O-Phospho-L-serine + H2O <=> L-Serine + Orthophosphate (R00582, EC 3.1.3.3). Catalysed by phosphoserine phosphatase: serB (KV396_15675).

Reaction sequence 28:
1) L-Glutamate <=> L-Glutamyl 5-phosphate. ATP + L-Glutamate <=> ADP + L-Glutamyl 5-phosphate (R00239, EC 2.7.2.11). Catalysed by glutamate 5-kinase: proB (KV396_16260).
2) L-Glutamyl 5-phosphate <=> L-Glutamate 5-semialdehyde. L-Glutamate 5-semialdehyde + Orthophosphate + NADP+ <=> L-Glutamyl 5-phosphate + NADPH + H+ (R03313, EC 1.2.1.41). Catalysed by glutamate-5-semialdehyde dehydrogenase: KV396_16255.
3) L-Glutamate 5-semialdehyde <=> (S)-1-Pyrroline-5-carboxylate. L-Glutamate 5-semialdehyde <=> (S)-1-Pyrroline-5-carboxylate + H2O (R03314). Non-enzymatic.
4) (S)-1-Pyrroline-5-carboxylate <=> L-Proline. L-Proline + NADP+ <=> (S)-1-Pyrroline-5-carboxylate + NADPH + H+ (R01251, EC 1.5.1.2). Catalysed by pyrroline-5-carboxylate reductase: proC (KV396_10285).

Reaction sequence 29:
1) alpha-D-Glucose <=> alpha-D-Glucose 6-phosphate. Reaction R02189 (KV396_15355), as in step 1 of reaction sequence 6.
2) alpha-D-Glucose 6-phosphate <=> D-Glucose 1-phosphate. D-Glucose 1-phosphate <=> alpha-D-Glucose 6-phosphate (R00959, EC 5.4.2.2). Catalysed by phosphoglucomutase: pgm (KV396_03995).
3) D-Glucose 1-phosphate <=> UDP-glucose. UTP + D-Glucose 1-phosphate <=> Diphosphate + UDP-glucose (R00289, EC 2.7.7.9). Catalysed by UTP--glucose-1-phosphate uridylyltransferase: galU (KV396_01735).

Reaction sequence 30:
1) L-Serine <=> O-Acetyl-L-serine. L-Serine + Acetyl-CoA <=> O-Acetyl-L-serine + CoA (R00586, EC 2.3.1.30). Catalysed by serine O-acetyltransferase: cysE (KV396_12865).
2) O-Acetyl-L-serine + Hydrogen sulfide <=> L-Cysteine. O-Acetyl-L-serine + Hydrogen sulfide <=> L-Cysteine + Acetate (R00897, EC 2.5.1.47). Catalysed by cysteine synthase: KV396_04500, cysK (KV396_12870).

Reaction sequence 31:
1) alpha-D-Galactose <=> alpha-D-Galactose 1-phosphate. ATP + alpha-D-Galactose <=> ADP + alpha-D-Galactose 1-phosphate (R01092, EC 2.7.1.6). Catalysed by galactokinase: galK (KV396_04010).
2) alpha-D-Galactose 1-phosphate <=> UDP-alpha-D-galactose. UDP-glucose + alpha-D-Galactose 1-phosphate <=> D-Glucose 1-phosphate + UDP-alpha-D-galactose (R00955, EC 2.7.7.12). Catalysed by UDPglucose--hexose-1-phosphate uridylyltransferase: galT (KV396_04005).

Reaction sequence 32:
1) Acetyl-CoA <=> Acetyl phosphate. Acetyl-CoA + Orthophosphate <=> CoA + Acetyl phosphate (R00230, EC 2.3.1.8). Catalysed by phosphate acetyltransferase: pta (KV396_02350).
2) Acetyl phosphate <=> Acetate. ATP + Acetate <=> ADP + Acetyl phosphate (R00315, EC 2.7.2.1). Catalysed by acetate kinase: KV396_02345.

Reaction sequence 33:
1) L-Proline <=> (S)-1-Pyrroline-5-carboxylate. L-Proline + Quinone <=> (S)-1-Pyrroline-5-carboxylate + Hydroquinone (R01253, EC 1.5.5.2). Catalysed by RHH-type transcriptional regulator, proline utilization regulon repressor / proline dehydrogenase / delta 1-pyrroline-5-carboxylate dehydrogenase: KV396_04130.
2) (S)-1-Pyrroline-5-carboxylate <=> L-Glutamate 5-semialdehyde. L-Glutamate 5-semialdehyde <=> (S)-1-Pyrroline-5-carboxylate + H2O (R03314). Non-enzymatic.
3) L-Glutamate 5-semialdehyde <=> L-Glutamate. L-Glutamate 5-semialdehyde + NADP+ + H2O <=> L-Glutamate + NADPH + H+ (R13148, EC 1.2.1.88). Catalysed by RHH-type transcriptional regulator, proline utilization regulon repressor / proline dehydrogenase / delta 1-pyrroline-5-carboxylate dehydrogenase: KV396_04130.

Reaction sequence 34:
1) UDP-glucose <=> UDP-alpha-D-galactose (R00291, EC 5.1.3.2). Catalysed by UDP-glucose 4-epimerase: galE (KV396_04015), galE (KV396_12390).
2) UDP-alpha-D-galactose <=> UDP-alpha-D-galactofuranose (R00505, EC 5.4.99.9). Catalysed by UDP-galactopyranose mutase: glf (KV396_12360).

Reaction sequence 35 (genes listed for only part of it):
1) Palmitoyl-CoA <=> trans-Hexadec-2-enoyl-CoA. Palmitoyl-CoA + FAD <=> trans-Hexadec-2-enoyl-CoA + FADH2 (R01279, EC 1.3.3.6, 1.3.8.7). Catalysed by acyl-CoA oxidase: KV396_09010; acyl-CoA dehydrogenase: KV396_08890.
2) trans-Hexadec-2-enoyl-CoA <=> (S)-3-Hydroxyhexadecanoyl-CoA. (S)-3-Hydroxyhexadecanoyl-CoA <=> trans-Hexadec-2-enoyl-CoA + H2O (R04738, EC 4.2.1.17). Catalysed by enoyl-CoA hydratase: KV396_04190.
3) (S)-3-Hydroxyhexadecanoyl-CoA <=> 3-Oxopalmitoyl-CoA. Reaction R04737.
4) 3-Oxopalmitoyl-CoA <=> Tetradecanoyl-CoA + Acetyl-CoA. Tetradecanoyl-CoA + Acetyl-CoA <=> CoA + 3-Oxopalmitoyl-CoA (R03991, EC 2.3.1.16). Catalysed by acetyl-CoA acyltransferase: KV396_04220, KV396_15140.
5) Tetradecanoyl-CoA <=> trans-Tetradec-2-enoyl-CoA. Tetradecanoyl-CoA + FAD <=> trans-Tetradec-2-enoyl-CoA + FADH2 (R03990, EC 1.3.3.6, 1.3.8.7). Catalysed by acyl-CoA oxidase: KV396_09010; acyl-CoA dehydrogenase: KV396_08890.
6) trans-Tetradec-2-enoyl-CoA <=> (S)-3-Hydroxytetradecanoyl-CoA. (S)-3-Hydroxytetradecanoyl-CoA <=> trans-Tetradec-2-enoyl-CoA + H2O (R04740, EC 4.2.1.17). Catalysed by enoyl-CoA hydratase: KV396_04190.
7) (S)-3-Hydroxytetradecanoyl-CoA <=> 3-Oxotetradecanoyl-CoA. Reaction R04739.
8) 3-Oxotetradecanoyl-CoA <=> Lauroyl-CoA + Acetyl-CoA. Lauroyl-CoA + Acetyl-CoA <=> CoA + 3-Oxotetradecanoyl-CoA (R03858, EC 2.3.1.16). Catalysed by acetyl-CoA acyltransferase: KV396_04220, KV396_15140.
9) Lauroyl-CoA <=> 2-trans-Dodecenoyl-CoA. Lauroyl-CoA + FAD <=> 2-trans-Dodecenoyl-CoA + FADH2 (R03857, EC 1.3.3.6, 1.3.8.7). Catalysed by acyl-CoA oxidase: KV396_09010; acyl-CoA dehydrogenase: KV396_08890.
10) 2-trans-Dodecenoyl-CoA <=> (S)-3-Hydroxydodecanoyl-CoA. (S)-3-Hydroxydodecanoyl-CoA <=> 2-trans-Dodecenoyl-CoA + H2O (R04170, EC 4.2.1.17). Catalysed by enoyl-CoA hydratase: KV396_04190.
11) (S)-3-Hydroxydodecanoyl-CoA <=> 3-Oxododecanoyl-CoA. Reaction R04741.
12) 3-Oxododecanoyl-CoA <=> Decanoyl-CoA + Acetyl-CoA. Decanoyl-CoA + Acetyl-CoA <=> CoA + 3-Oxododecanoyl-CoA (R04742, EC 2.3.1.16). Catalysed by acetyl-CoA acyltransferase: KV396_04220, KV396_15140.
13) Decanoyl-CoA <=> trans-Dec-2-enoyl-CoA. Decanoyl-CoA + FAD <=> trans-Dec-2-enoyl-CoA + FADH2 (R04754, EC 1.3.3.6, 1.3.8.7). Catalysed by acyl-CoA oxidase: KV396_09010; acyl-CoA dehydrogenase: KV396_08890.
14) trans-Dec-2-enoyl-CoA <=> (S)-Hydroxydecanoyl-CoA. (S)-Hydroxydecanoyl-CoA <=> trans-Dec-2-enoyl-CoA + H2O (R04744, EC 4.2.1.17). Catalysed by enoyl-CoA hydratase: KV396_04190.
15) (S)-Hydroxydecanoyl-CoA <=> 3-Oxodecanoyl-CoA. Reaction R04743.
16) 3-Oxodecanoyl-CoA <=> Octanoyl-CoA + Acetyl-CoA. Octanoyl-CoA + Acetyl-CoA <=> CoA + 3-Oxodecanoyl-CoA (R03778, EC 2.3.1.16). Catalysed by acetyl-CoA acyltransferase: KV396_04220, KV396_15140.
17) Octanoyl-CoA <=> trans-Oct-2-enoyl-CoA. Octanoyl-CoA + FAD <=> trans-Oct-2-enoyl-CoA + FADH2 (R03777, EC 1.3.3.6, 1.3.8.7). Catalysed by acyl-CoA oxidase: KV396_09010; acyl-CoA dehydrogenase: KV396_08890.
18) trans-Oct-2-enoyl-CoA <=> (S)-3-Hydroxyoctanoyl-CoA. (S)-3-Hydroxyoctanoyl-CoA <=> trans-Oct-2-enoyl-CoA + H2O (R04746, EC 4.2.1.17). Catalysed by enoyl-CoA hydratase: KV396_04190.
19) (S)-3-Hydroxyoctanoyl-CoA <=> 3-Oxooctanoyl-CoA. Reaction R04745.
20) 3-Oxooctanoyl-CoA <=> Hexanoyl-CoA + Acetyl-CoA. Hexanoyl-CoA + Acetyl-CoA <=> CoA + 3-Oxooctanoyl-CoA (R04747, EC 2.3.1.16). Catalysed by acetyl-CoA acyltransferase: KV396_04220, KV396_15140.
21) Hexanoyl-CoA <=> trans-Hex-2-enoyl-CoA. Hexanoyl-CoA + FAD <=> trans-Hex-2-enoyl-CoA + FADH2 (R04751, EC 1.3.3.6, 1.3.8.7). Catalysed by acyl-CoA oxidase: KV396_09010; acyl-CoA dehydrogenase: KV396_08890.
22) trans-Hex-2-enoyl-CoA <=> (S)-Hydroxyhexanoyl-CoA. (S)-Hydroxyhexanoyl-CoA <=> trans-Hex-2-enoyl-CoA + H2O (R04749, EC 4.2.1.17). Catalysed by enoyl-CoA hydratase: KV396_04190.
23) (S)-Hydroxyhexanoyl-CoA <=> 3-Oxohexanoyl-CoA. Reaction R04748.
24) 3-Oxohexanoyl-CoA <=> Butanoyl-CoA + Acetyl-CoA. Acetyl-CoA + Butanoyl-CoA <=> CoA + 3-Oxohexanoyl-CoA (R01177, EC 2.3.1.16, 2.3.1.9). Catalysed by acetyl-CoA C-acetyltransferase: KV396_13460; acetyl-CoA acyltransferase: KV396_04220, KV396_15140.
25) Butanoyl-CoA <=> Crotonoyl-CoA. Butanoyl-CoA + FAD <=> FADH2 + Crotonoyl-CoA (R01175, EC 1.3.3.6, 1.3.8.7). Catalysed by acyl-CoA oxidase: KV396_09010; acyl-CoA dehydrogenase: KV396_08890.
26) Crotonoyl-CoA <=> (S)-3-Hydroxybutanoyl-CoA. (S)-3-Hydroxybutanoyl-CoA <=> Crotonoyl-CoA + H2O (R03026, EC 4.2.1.17). Catalysed by enoyl-CoA hydratase: KV396_04190.
27) (S)-3-Hydroxybutanoyl-CoA <=> Acetoacetyl-CoA. Reaction R01975.
28) Acetoacetyl-CoA <=> Acetyl-CoA. 2 Acetyl-CoA <=> CoA + Acetoacetyl-CoA (R00238, EC 2.3.1.16, 2.3.1.9). Catalysed by acetyl-CoA C-acetyltransferase: KV396_13460; acetyl-CoA acyltransferase: KV396_04220, KV396_15140.

Reaction sequence 36 (genes listed for only part of it):
1) GTP <=> Formamidopyrimidine nucleoside triphosphate. GTP + H2O <=> Formamidopyrimidine nucleoside triphosphate (R00428, EC 3.5.4.16). Catalysed by GTP cyclohydrolase IA: KV396_09450.
2) Formamidopyrimidine nucleoside triphosphate <=> 2,5-Diaminopyrimidine nucleoside triphosphate. Formamidopyrimidine nucleoside triphosphate + H2O <=> 2,5-Diaminopyrimidine nucleoside triphosphate + Formate (R05046, EC 3.5.4.16). Catalysed by GTP cyclohydrolase IA: KV396_09450.
3) 2,5-Diaminopyrimidine nucleoside triphosphate <=> 2,5-Diamino-6-(5'-triphosphoryl-3',4'-trihydroxy-2'-oxopentyl)-amino-4-oxopyrimidine (R05048, EC 3.5.4.16). Catalysed by GTP cyclohydrolase IA: KV396_09450.
4) 2,5-Diamino-6-(5'-triphosphoryl-3',4'-trihydroxy-2'-oxopentyl)-amino-4-oxopyrimidine <=> 7,8-Dihydroneopterin 3'-triphosphate. 7,8-Dihydroneopterin 3'-triphosphate + H2O <=> 2,5-Diamino-6-(5'-triphosphoryl-3',4'-trihydroxy-2'-oxopentyl)-amino-4-oxopyrimidine (R04639, EC 3.5.4.16). Catalysed by GTP cyclohydrolase IA: KV396_09450.
5) 7,8-Dihydroneopterin 3'-triphosphate <=> Dihydroneopterin phosphate. Reaction R04638.
6) Dihydroneopterin phosphate <=> 7,8-Dihydroneopterin. Reaction R04621.
7) 7,8-Dihydroneopterin <=> 6-(Hydroxymethyl)-7,8-dihydropterin. Reaction R03504.
8) 6-(Hydroxymethyl)-7,8-dihydropterin <=> 6-Hydroxymethyl-7,8-dihydropterin diphosphate. ATP + 6-(Hydroxymethyl)-7,8-dihydropterin <=> AMP + 6-Hydroxymethyl-7,8-dihydropterin diphosphate (R03503, EC 2.7.6.3). Catalysed by 2-amino-4-hydroxy-6-hydroxymethyldihydropteridine diphosphokinase: folK (KV396_09465).
9) From the product of step 7: 6-(Hydroxymethyl)-7,8-dihydropterin <=> Dihydropteroate. 6-(Hydroxymethyl)-7,8-dihydropterin + 4-Aminobenzoate <=> Dihydropteroate + H2O (R03066, EC 2.5.1.15). Catalysed by dihydropteroate synthase: folP (KV396_09455).
10) From the product of step 8: 6-Hydroxymethyl-7,8-dihydropterin diphosphate <=> Dihydropteroate. 6-Hydroxymethyl-7,8-dihydropterin diphosphate + 4-Aminobenzoate <=> Diphosphate + Dihydropteroate (R03067, EC 2.5.1.15). Catalysed by dihydropteroate synthase: folP.
11) Dihydropteroate <=> Dihydrofolate. ATP + Dihydropteroate + L-Glutamate <=> ADP + Orthophosphate + Dihydrofolate (R02237, EC 6.3.2.12, 6.3.2.17). Catalysed by dihydrofolate synthase / folylpolyglutamate synthase: KV396_16305.
12) Dihydrofolate <=> Tetrahydrofolate. Tetrahydrofolate + NAD+ <=> Dihydrofolate + NADH + H+ (R00936, EC 1.5.1.3). Catalysed by dihydrofolate reductase: KV396_13275. Alternatively: Tetrahydrofolate + NADP+ <=> Dihydrofolate + NADPH + H+ (R00939, EC 1.5.1.3). Catalysed by dihydrofolate reductase: KV396_13275.

Reaction sequence 37 (genes listed for only part of it):
1) Acetyl-CoA <=> Pyruvate. Reaction R01196 or R10866.
2) Pyruvate <=> Phosphoenolpyruvate. Reaction R00199 or R00206.
3) Phosphoenolpyruvate <=> Oxaloacetate. Orthophosphate + Oxaloacetate <=> H2O + Phosphoenolpyruvate + CO2 (R00345, EC 4.1.1.31). Catalysed by phosphoenolpyruvate carboxylase: KV396_11520.
- Alternative to steps 2-3: Pyruvate <=> Oxaloacetate. ATP + Pyruvate + HCO3- <=> ADP + Orthophosphate + Oxaloacetate (R00344, EC 6.4.1.1). Catalysed by pyruvate carboxylase: KV396_00040.
4) Oxaloacetate <=> (S)-Malate. Reaction R00342 (KV396_09210), as in step 10 of reaction sequence 1.
5) (S)-Malate <=> Fumarate. Reaction R01082 (KV396_11690), as in step 9 of reaction sequence 1.
6) Fumarate <=> Succinate. Reaction R02164 (sdhA, KV396_09885, KV396_01140, sdhC), as in step 8 of reaction sequence 1.
7) Succinate <=> Succinyl-CoA. Reaction R00405 (sucD, sucC), as in step 7 of reaction sequence 1.
8) Succinyl-CoA <=> 2-Oxoglutarate. Reaction R01197.
9) 2-Oxoglutarate <=> Isocitrate. Reaction R00267 (KV396_11085), as in step 3 of reaction sequence 1.
10) Isocitrate <=> cis-Aconitate. Reaction R01900 (KV396_15160), as in step 2 of reaction sequence 1.
11) cis-Aconitate <=> Citrate. Reaction R01325 (KV396_15160), as in step 2 of reaction sequence 1.
12) Citrate <=> (3S)-Citryl-CoA. Reaction R01322.
13) (3S)-Citryl-CoA <=> Oxaloacetate + Acetyl-CoA. Reaction R00354.

Reaction sequence 38 (genes listed for only part of it):
1) GTP <=> 2,5-Diamino-6-(5-phospho-D-ribosylamino)pyrimidin-4(3H)-one. GTP + 4 H2O <=> Formate + 2,5-Diamino-6-(5-phospho-D-ribosylamino)pyrimidin-4(3H)-one + 2 Orthophosphate (R00425, EC 3.5.4.25). Catalysed by GTP cyclohydrolase II: KV396_05845; 3,4-dihydroxy 2-butanone 4-phosphate synthase / GTP cyclohydrolase II: ribA (KV396_11465).
2) 2,5-Diamino-6-(5-phospho-D-ribosylamino)pyrimidin-4(3H)-one <=> 5-Amino-6-(5'-phosphoribosylamino)uracil. 2,5-Diamino-6-(5-phospho-D-ribosylamino)pyrimidin-4(3H)-one + H2O <=> 5-Amino-6-(5'-phosphoribosylamino)uracil + Ammonia (R03459, EC 3.5.4.26). Catalysed by diaminohydroxyphosphoribosylaminopyrimidine deaminase / 5-amino-6-(5-phosphoribosylamino)uracil reductase: ribD (KV396_11475).
3) 5-Amino-6-(5'-phosphoribosylamino)uracil <=> 5-Amino-6-(5'-phospho-D-ribitylamino)uracil. 5-Amino-6-(5'-phospho-D-ribitylamino)uracil + NADP+ <=> 5-Amino-6-(5'-phosphoribosylamino)uracil + NADPH + H+ (R03458, EC 1.1.1.193). Catalysed by diaminohydroxyphosphoribosylaminopyrimidine deaminase / 5-amino-6-(5-phosphoribosylamino)uracil reductase: ribD.
4) 5-Amino-6-(5'-phospho-D-ribitylamino)uracil <=> 5-Amino-6-(1-D-ribitylamino)uracil. Reaction R07280.
5) New starting compound: D-Ribulose 5-phosphate <=> L-3,4-Dihydroxybutan-2-one 4-phosphate. D-Ribulose 5-phosphate <=> L-3,4-Dihydroxybutan-2-one 4-phosphate + Formate (R07281, EC 4.1.99.12). Catalysed by 3,4-dihydroxy 2-butanone 4-phosphate synthase / GTP cyclohydrolase II: ribA.
6) 5-Amino-6-(1-D-ribitylamino)uracil + L-3,4-Dihydroxybutan-2-one 4-phosphate <=> 6,7-Dimethyl-8-(D-ribityl)lumazine. 5-Amino-6-(1-D-ribitylamino)uracil + L-3,4-Dihydroxybutan-2-one 4-phosphate <=> 6,7-Dimethyl-8-(D-ribityl)lumazine + 2 H2O + Orthophosphate (R04457, EC 2.5.1.78). Catalysed by 6,7-dimethyl-8-ribityllumazine synthase: ribH (KV396_11460).
7) 6,7-Dimethyl-8-(D-ribityl)lumazine <=> Riboflavin. 2 6,7-Dimethyl-8-(D-ribityl)lumazine <=> Riboflavin + 5-Amino-6-(1-D-ribitylamino)uracil (R00066, EC 2.5.1.9). Catalysed by riboflavin synthase: KV396_11470.
8) Riboflavin <=> FMN. ATP + Riboflavin <=> ADP + FMN (R00549, EC 2.7.1.26). Catalysed by riboflavin kinase / FMN adenylyltransferase: KV396_13075.
9) FMN <=> FAD. ATP + FMN <=> Diphosphate + FAD (R00161, EC 2.7.7.2). Catalysed by riboflavin kinase / FMN adenylyltransferase: KV396_13075.

Reaction sequence 39 (genes listed for only part of it):
1) L-Glutamate <=> L-Glutamyl-tRNA(Glu). tRNA(Glu) + L-Glutamate + ATP <=> L-Glutamyl-tRNA(Glu) + Diphosphate + AMP (R05578, EC 6.1.1.17). Catalysed by glutamyl-tRNA synthetase: gltX (KV396_13570).
2) L-Glutamyl-tRNA(Glu) <=> (S)-4-Amino-5-oxopentanoate. L-Glutamyl-tRNA(Glu) + NADPH + H+ <=> (S)-4-Amino-5-oxopentanoate + tRNA(Glu) + NADP+ (R04109, EC 1.2.1.70). Catalysed by glutamyl-tRNA reductase: KV396_04670.
3) (S)-4-Amino-5-oxopentanoate <=> 5-Aminolevulinate. 5-Aminolevulinate <=> (S)-4-Amino-5-oxopentanoate (R02272, EC 5.4.3.8). Catalysed by glutamate-1-semialdehyde 2,1-aminomutase: KV396_04620.
4) 5-Aminolevulinate <=> Porphobilinogen. 2 5-Aminolevulinate <=> Porphobilinogen + 2 H2O (R00036, EC 4.2.1.24). Catalysed by porphobilinogen synthase: hemB (KV396_04625).
5) Porphobilinogen <=> Hydroxymethylbilane. 4 Porphobilinogen + H2O <=> Hydroxymethylbilane + 4 Ammonia (R00084, EC 2.5.1.61). Catalysed by hydroxymethylbilane synthase: hemC (KV396_04635).
6) Hydroxymethylbilane <=> Uroporphyrinogen III. Hydroxymethylbilane <=> Uroporphyrinogen III + H2O (R03165, EC 4.2.1.75). Catalysed by uroporphyrinogen-III synthase: KV396_04630.
7) Uroporphyrinogen III <=> Coproporphyrinogen III. Uroporphyrinogen III <=> Coproporphyrinogen III + 4 CO2 (R03197, EC 4.1.1.37). Catalysed by uroporphyrinogen decarboxylase: hemE (KV396_04665).
8) Coproporphyrinogen III <=> Protoporphyrinogen IX. Reaction R03220 or R06895.
9) Protoporphyrinogen IX <=> Protoporphyrin. Reaction R03222 or R09489 or R12605.
10) Protoporphyrin <=> Heme. Protoporphyrin + Fe2+ <=> Heme + 2 H+ (R00310, EC 4.98.1.1). Catalysed by protoporphyrin/coproporphyrin ferrochelatase: KV396_14140.

Reaction sequence 40 (genes listed for only part of it):
1) D-Glyceraldehyde 3-phosphate + Pyruvate <=> 1-Deoxy-D-xylulose 5-phosphate. Pyruvate + D-Glyceraldehyde 3-phosphate <=> 1-Deoxy-D-xylulose 5-phosphate + CO2 (R05636, EC 2.2.1.7). Catalysed by 1-deoxy-D-xylulose-5-phosphate synthase: dxs (KV396_15155).
2) 1-Deoxy-D-xylulose 5-phosphate <=> 2-C-Methyl-D-erythritol 4-phosphate. 2-C-Methyl-D-erythritol 4-phosphate + NADP+ <=> 1-Deoxy-D-xylulose 5-phosphate + NADPH + H+ (R05688, EC 1.1.1.267). Catalysed by 1-deoxy-D-xylulose-5-phosphate reductoisomerase: dxr (KV396_12980).
3) 2-C-Methyl-D-erythritol 4-phosphate <=> 4-(Cytidine 5'-diphospho)-2-C-methyl-D-erythritol. 2-C-Methyl-D-erythritol 4-phosphate + CTP <=> 4-(Cytidine 5'-diphospho)-2-C-methyl-D-erythritol + Diphosphate (R05633, EC 2.7.7.60). Catalysed by 2-C-methyl-D-erythritol 4-phosphate cytidylyltransferase / 2-C-methyl-D-erythritol 2,4-cyclodiphosphate synthase: ispD (KV396_02030).
4) 4-(Cytidine 5'-diphospho)-2-C-methyl-D-erythritol <=> 2-Phospho-4-(cytidine 5'-diphospho)-2-C-methyl-D-erythritol. 4-(Cytidine 5'-diphospho)-2-C-methyl-D-erythritol + ATP <=> 2-Phospho-4-(cytidine 5'-diphospho)-2-C-methyl-D-erythritol + ADP (R05634, EC 2.7.1.148). Catalysed by 4-diphosphocytidyl-2-C-methyl-D-erythritol kinase: KV396_01355.
5) 2-Phospho-4-(cytidine 5'-diphospho)-2-C-methyl-D-erythritol <=> 2-C-Methyl-D-erythritol 2,4-cyclodiphosphate. 2-Phospho-4-(cytidine 5'-diphospho)-2-C-methyl-D-erythritol <=> 2-C-Methyl-D-erythritol 2,4-cyclodiphosphate + CMP (R05637, EC 4.6.1.12). Catalysed by 2-C-methyl-D-erythritol 4-phosphate cytidylyltransferase / 2-C-methyl-D-erythritol 2,4-cyclodiphosphate synthase: ispD.
6) 2-C-Methyl-D-erythritol 2,4-cyclodiphosphate <=> 1-Hydroxy-2-methyl-2-butenyl 4-diphosphate. 2-C-Methyl-D-erythritol 2,4-cyclodiphosphate + 2 Reduced ferredoxin <=> 1-Hydroxy-2-methyl-2-butenyl 4-diphosphate + H2O + 2 Oxidized ferredoxin (R08689, EC 1.17.7.1). Catalysed by (E)-4-hydroxy-3-methylbut-2-enyl-diphosphate synthase: ispG (KV396_13000). Alternatively: 1-Hydroxy-2-methyl-2-butenyl 4-diphosphate + H2O + Oxidized flavodoxin <=> 2-C-Methyl-D-erythritol 2,4-cyclodiphosphate + Reduced flavodoxin (R10859, EC 1.17.7.3). Catalysed by (E)-4-hydroxy-3-methylbut-2-enyl-diphosphate synthase: ispG.
7) 1-Hydroxy-2-methyl-2-butenyl 4-diphosphate <=> Isopentenyl diphosphate. 1-Hydroxy-2-methyl-2-butenyl 4-diphosphate + 2 Reduced ferredoxin + 2 H+ <=> Isopentenyl diphosphate + 2 Oxidized ferredoxin + H2O (R05884, EC 1.17.7.4). Catalysed by 4-hydroxy-3-methylbut-2-en-1-yl diphosphate reductase: KV396_11715.
8) Isopentenyl diphosphate <=> Dimethylallyl diphosphate. Reaction R01123.

Reaction sequence 41 (genes listed for only part of it):
1) Phenylacetic acid <=> Phenylacetyl-CoA. Reaction R02539.
2) Phenylacetyl-CoA <=> 2-(1,2-Epoxy-1,2-dihydrophenyl)acetyl-CoA. Phenylacetyl-CoA + Oxygen + NADPH + H+ <=> 2-(1,2-Epoxy-1,2-dihydrophenyl)acetyl-CoA + H2O + NADP+ (R09838, EC 1.14.13.149). Catalysed by ring-1,2-phenylacetyl-CoA epoxidase subunit PaaA: paaA (KV396_11270); ring-1,2-phenylacetyl-CoA epoxidase subunit PaaB: paaB (KV396_11265); ring-1,2-phenylacetyl-CoA epoxidase subunit PaaC: paaC (KV396_11260); ring-1,2-phenylacetyl-CoA epoxidase subunit PaaD: paaJ (KV396_11255); ring-1,2-phenylacetyl-CoA epoxidase subunit PaaE: paaK (KV396_11250).
3) 2-(1,2-Epoxy-1,2-dihydrophenyl)acetyl-CoA <=> 2-Oxepin-2(3H)-ylideneacetyl-CoA (R09837, EC 5.3.3.18). Catalysed by 2-(1,2-epoxy-1,2-dihydrophenyl)acetyl-CoA isomerase: KV396_10600.
4) 2-Oxepin-2(3H)-ylideneacetyl-CoA <=> 3-Oxo-5,6-dehydrosuberyl-CoA semialdehyde. 2-Oxepin-2(3H)-ylideneacetyl-CoA + H2O <=> 3-Oxo-5,6-dehydrosuberyl-CoA semialdehyde (R09836, EC 3.3.2.12). Catalysed by oxepin-CoA hydrolase / 3-oxo-5,6-dehydrosuberyl-CoA semialdehyde dehydrogenase: paaZ (KV396_11305).
5) 3-Oxo-5,6-dehydrosuberyl-CoA semialdehyde <=> 3-Oxo-5,6-dehydrosuberyl-CoA. 3-Oxo-5,6-dehydrosuberyl-CoA semialdehyde + NADP+ + H2O <=> 3-Oxo-5,6-dehydrosuberyl-CoA + NADPH + H+ (R09820, EC 1.2.1.91). Catalysed by oxepin-CoA hydrolase / 3-oxo-5,6-dehydrosuberyl-CoA semialdehyde dehydrogenase: paaZ.
6) 3-Oxo-5,6-dehydrosuberyl-CoA <=> 5-Carboxy-2-pentenoyl-CoA. 3-Oxo-5,6-dehydrosuberyl-CoA + CoA <=> 5-Carboxy-2-pentenoyl-CoA + Acetyl-CoA (R09839, EC 2.3.1.223). Catalysed by 2-(1,2-epoxy-1,2-dihydrophenyl)acetyl-CoA isomerase: KV396_10600.
7) 5-Carboxy-2-pentenoyl-CoA <=> (3S)-3-Hydroxyadipyl-CoA. 5-Carboxy-2-pentenoyl-CoA + H2O <=> (3S)-3-Hydroxyadipyl-CoA (R06942, EC 4.2.1.17). Catalysed by enoyl-CoA hydratase: KV396_04190.
8) (3S)-3-Hydroxyadipyl-CoA <=> 3-Oxoadipyl-CoA. (3S)-3-Hydroxyadipyl-CoA + NAD+ <=> 3-Oxoadipyl-CoA + NADH + H+ (R06941, EC 1.1.1.157). Catalysed by 3-hydroxybutyryl-CoA dehydrogenase: KV396_13590.
9) 3-Oxoadipyl-CoA <=> Succinyl-CoA. Succinyl-CoA + Acetyl-CoA <=> CoA + 3-Oxoadipyl-CoA (R00829, EC 2.3.1.16). Catalysed by acetyl-CoA acyltransferase: KV396_04220, KV396_15140.

Reaction sequence 42 (genes listed for only part of it):
1) L-Leucine <=> 4-Methyl-2-oxopentanoate. L-Leucine + 2-Oxoglutarate <=> 4-Methyl-2-oxopentanoate + L-Glutamate (R01090, EC 2.6.1.42). Catalysed by branched-chain amino acid aminotransferase: KV396_13550.
2) 4-Methyl-2-oxopentanoate + Enzyme N6-(lipoyl)lysine => [Dihydrolipoyllysine-residue (2-methylpropanoyl)transferase] S-(3-methylbutanoyl)dihydrolipoyllysine. 4-Methyl-2-oxopentanoate + Thiamin diphosphate <=> 3-Methyl-1-hydroxybutyl-ThPP + CO2 (R07601, EC 1.2.4.4). Catalysed by 2-oxoisovalerate dehydrogenase E1 component subunit alpha: KV396_05785, pdhA (KV396_14265); 2-oxoisovalerate dehydrogenase E1 component subunit beta: KV396_05780, KV396_11330, KV396_14270. Then: 3-Methyl-1-hydroxybutyl-ThPP + Enzyme N6-(lipoyl)lysine <=> [Dihydrolipoyllysine-residue (2-methylpropanoyl)transferase] S-(3-methylbutanoyl)dihydrolipoyllysine + Thiamin diphosphate (R07602, EC 1.2.4.4). Catalysed by 2-oxoisovalerate dehydrogenase E1 component subunit alpha: KV396_05785, pdhA; 2-oxoisovalerate dehydrogenase E1 component subunit beta: KV396_05780, KV396_11330, KV396_14270.
3) [Dihydrolipoyllysine-residue (2-methylpropanoyl)transferase] S-(3-methylbutanoyl)dihydrolipoyllysine <=> 3-Methylbutanoyl-CoA + Enzyme N6-(dihydrolipoyl)lysine. 3-Methylbutanoyl-CoA + Enzyme N6-(dihydrolipoyl)lysine <=> CoA + [Dihydrolipoyllysine-residue (2-methylpropanoyl)transferase] S-(3-methylbutanoyl)dihydrolipoyllysine (R04097, EC 2.3.1.168). Catalysed by 2-oxoisovalerate dehydrogenase E2 component (dihydrolipoyl transacylase): KV396_05775.
4) Enzyme N6-(dihydrolipoyl)lysine <=> Enzyme N6-(lipoyl)lysine. Reaction R07618 (lpdA), as in step 6 of reaction sequence 1.
5) From the product of step 3: 3-Methylbutanoyl-CoA <=> 3-Methylcrotonyl-CoA. 3-Methylbutanoyl-CoA + FAD <=> 3-Methylcrotonyl-CoA + FADH2 (R04095, EC 1.3.8.7). Catalysed by acyl-CoA dehydrogenase: KV396_08890.
6) 3-Methylcrotonyl-CoA <=> 3-Methylglutaconyl-CoA. ATP + 3-Methylcrotonyl-CoA + HCO3- <=> ADP + Orthophosphate + 3-Methylglutaconyl-CoA (R04138, EC 6.4.1.4). Catalysed by 3-methylcrotonyl-CoA carboxylase beta subunit: KV396_14285.
7) 3-Methylglutaconyl-CoA <=> (S)-3-Hydroxy-3-methylglutaryl-CoA. Reaction R02085.
8) (S)-3-Hydroxy-3-methylglutaryl-CoA <=> Acetoacetate. Reaction R01360.

Reaction sequence 43 (genes listed for only part of it):
1) Chorismate <=> Isochorismate. Reaction R01717.

This pathway is Metabolic pathways - Microbacterium galbinum.
KEGG pathway mgab01100
